Fatty acid activation in Lactobacillus oligofermentans DSM 15707 LMG 22743
Subsystem of EMBL GEMs Lactobacillus oligofermentans DSM 15707 LMG 22743, a genome-scale metabolic model of Lactobacillus oligofermentans DSM 15707 LMG 22743. It holds 3 reactions and 1 gene.
The model file names no subsystems; reactions are grouped by the subsystem or pathway that their identifiers have in BiGG, VMH, KEGG or MetaCyc, so a group may be only a fragment of its pathway.

1. Fatty acid  CoA ligase  hexadecanoate (FACOAL160), EC 6.2.1.3
   ATP + Coenzyme A + Hexadecanoate (n-C16:0) → AMP + Palmitoyl-CoA (n-C16:0CoA) + Diphosphate  (cytosol)
   Genes: WP_057889621.1

2. Fatty acid  CoA ligase  hexadecenoate (FACOAL161)
   ATP + Coenzyme A + Hexadecenoate (n-C16:1) → AMP + Hexadecenoyl-CoA (n-C16:1CoA) + Diphosphate  (cytosol)
   Genes: WP_057889621.1

3. Fatty acid  CoA ligase  octadecenoate (FACOAL181)
   ATP + Coenzyme A + Octadecenoate (n-C18:1) → AMP + Octadecenoyl-CoA (n-C18:1CoA) + Diphosphate  (cytosol)
   Genes: WP_057889621.1